Cardiolipin Biosynthesis CL(18:0/18:2(9Z,12Z)/22:6(4Z,7Z,10Z,13Z,16Z,19Z)/22:6(4Z,7Z,10Z,13Z,16Z,19Z)) (SMP0093713, PW094734)

Organism: Rattus norvegicus
Category: Metabolic

Description
Cardiolipin (CL) is an important component of the inner mitochondrial membrane where it constitutes about 20% of the total lipid composition. It is essential for the optimal function of numerous enzymes that are involved in mitochondrial energy metabolism (Wikipedia). Cardiolipin biosynthesis occurs mainly in the mitochondria, but there also exists an alternative synthesis route for CDP-diacylglycerol that takes place in the endoplasmic reticulum. This second route may supplement this pathway. All membrane-localized enzymes are coloured dark green in the image. First, dihydroxyacetone phosphate (or glycerone phosphate) from glycolysis is used by the cytosolic enzyme glycerol-3-phosphate dehydrogenase [NAD(+)] to synthesize sn-glycerol 3-phosphate. Second, the mitochondrial outer membrane enzyme glycerol-3-phosphate acyltransferase esterifies an acyl-group to the sn-1 position of sn-glycerol 3-phosphate to form 1-acyl-sn-glycerol 3-phosphate (lysophosphatidic acid or LPA). Third, the enzyme 1-acyl-sn-glycerol-3-phosphate acyltransferase converts LPA into phosphatidic acid (PA or 1,2-diacyl-sn-glycerol 3-phosphate) by esterifying an acyl-group to the sn-2 position of the glycerol backbone. PA is then transferred to the inner mitochondrial membrane to continue cardiolipin synthesis. Fourth, magnesium-dependent phosphatidate cytidylyltransferase catalyzes the conversion of PA into CDP-diacylglycerol. Fifth, CDP-diacylglycerol--glycerol-3-phosphate 3-phosphatidyltransferase synthesizes phosphatidylglycerophosphate (PGP). Sixth, phosphatidylglycerophosphatase and protein-tyrosine phosphatase dephosphorylates PGP to form phosphatidylglycerol (PG). Last, cardiolipin synthase catalyzes the synthesis of cardiolipin by transferring a phosphatidyl group from a second CDP-diacylglycerol to PG. It requires a divalent metal cation cofactor.

Reactions
1. NADH + Dihydroxyacetone phosphate + Hydrogen Ion => NAD + Glycerol 3-phosphate; enzyme: Glycerol-3-phosphate dehydrogenase [NAD(+)], cytoplasmic (Gpd1l)
2. Stearoyl-CoA + Glycerol 3-phosphate => Coenzyme A + LPA(18:0/0:0); enzyme: Glycerol-3-phosphate acyltransferase 2, mitochondrial (Gpat2)
3. Linoleoyl-CoA + LPA(18:0/0:0) => Coenzyme A + PA(18:0/18:2(9Z,12Z)); enzyme: 1-acylglycerol-3-phosphate O-acyltransferase 1
4. Transport: PA(18:0/18:2(9Z,12Z)) [Mitochondrial Outer Membrane] => PA(18:0/18:2(9Z,12Z)) [Mitochondrial Inner Membrane]
5. Cytidine triphosphate + PA(18:0/18:2(9Z,12Z)) => CDP-DG(18:0/18:2(9Z,12Z)) + Pyrophosphate; enzyme: Phosphatidate cytidylyltransferase (Cds2); EC 2.7.7.41
6. CDP-DG(18:0/18:2(9Z,12Z)) + Glycerol 3-phosphate => Cytidine monophosphate + PGP(18:0/18:2(9Z,12Z)); enzyme: CDP-diacylglycerol--glycerol-3-phosphate 3-phosphatidyltransferase (Pgs1); EC 2.7.8.5
7. Water + PGP(18:0/18:2(9Z,12Z)) => PG(18:0/18:2(9Z,12Z)) + Phosphate; enzyme: Phosphatidylglycerophosphatase and protein-tyrosine phosphatase 1 (Ptpmt1)
8. PG(18:0/18:2(9Z,12Z)) + CDP-DG(22:6(4Z,7Z,10Z,13Z,16Z,19Z)/22:6(4Z,7Z,10Z,13Z,16Z,19Z)) => Cytidine monophosphate + CL(18:0/18:2(9Z,12Z)/22:6(4Z,7Z,10Z,13Z,16Z,19Z)/22:6(4Z,7Z,10Z,13Z,16Z,19Z)); enzyme: Cardiolipin synthase (CMP-forming) (Crls1)

Linked pathways
Glycolysis via Dihydroxyacetone phosphate

Proteins
Phosphatidate cytidylyltransferase (Cds2, G3V8W2); Phosphatidylglycerophosphatase and protein-tyrosine phosphatase 1 (Ptpmt1, G3V7B6); CDP-diacylglycerol--glycerol-3-phosphate 3-phosphatidyltransferase (Pgs1, D4A5W8); Cardiolipin synthase (CMP-forming) (Crls1, Q5U2V5); Glycerol-3-phosphate dehydrogenase [NAD(+)] (Gpd1l, D3ZAP9); Glycerol-3-phosphate acyltransferase 2, mitochondrial (Gpat2, D3ZI76); 1-acylglycerol-3-phosphate O-acyltransferase 1

Metabolites
CDP-DG(18:0/18:2(9Z,12Z)); CDP-DG(22:6(4Z,7Z,10Z,13Z,16Z,19Z)/22:6(4Z,7Z,10Z,13Z,16Z,19Z)); CL(18:0/18:2(9Z,12Z)/22:6(4Z,7Z,10Z,13Z,16Z,19Z)/22:6(4Z,7Z,10Z,13Z,16Z,19Z)); Coenzyme A; Cytidine monophosphate; Cytidine triphosphate; Dihydroxyacetone phosphate; Glycerol 3-phosphate; Hydrogen Ion; LPA(18:0/0:0); Linoleoyl-CoA; NAD; NADH; PA(18:0/18:2(9Z,12Z)); PG(18:0/18:2(9Z,12Z)); PGP(18:0/18:2(9Z,12Z)); Phosphate; Pyrophosphate; Stearoyl-CoA; Water